# Mismatch repair - Alteromonas australica DE170
KEGG pathway aaus03430
Organism: Alteromonas australica DE170 (Prokaryotes > Bacteria > other Gammaproteobacteria > Alteromonas)
Derived from the reference map by orthology, which does not show that the pathway is active here.
Class: Genetic Information Processing > Replication and repair

## Genes
uvrD (EP12_00975): DNA-dependent helicase II [K03657; EC 5.6.2.4]
EP12_08530: exonuclease I [K01141; EC 3.1.11.1]
xseA (EP12_13545): exodeoxyribonuclease VII large subunit [K03601; EC 3.1.11.6]
EP12_13140: exodeoxyribonuclease VII small subunit [K03602; EC 3.1.11.6]
EP12_00010: DNA polymerase III subunit beta [K02338; EC 2.7.7.7]
EP12_12990: hypothetical protein [K02343; EC 2.7.7.7]
EP12_09350: DNA polymerase III subunit delta [K02340; EC 2.7.7.7]
EP12_11775: DNA polymerase III subunit delta [K02341; EC 2.7.7.7]
EP12_17060: hypothetical protein [K02342; EC 2.7.7.7]
EP12_08600: DNA polymerase III subunit epsilon [K02342; EC 2.7.7.7]
EP12_19240: DNA polymerase III subunit epsilon [K02342; EC 2.7.7.7]
EP12_15890: DNA polymerase III subunit chi [K02339; EC 2.7.7.7]
ligA (EP12_09545): NAD-dependent DNA ligase LigA [K01972; EC 6.5.1.2]
